A KEGG organism pathway
Organism: Francisella philomiragia subsp. philomiragia ATCC 25017 (Prokaryotes > Bacteria > other Gammaproteobacteria > Francisella) (part 5 of 6)
The steps and any description are KEGG's general ones. This genome's genes are matched to them by orthology.

Further reactions
Uroporphyrinogen I <=> Coproporphyrinogen I. Uroporphyrinogen I <=> Coproporphyrinogen I + 4 CO2 (R04972, EC 4.1.1.37). Catalysed by uroporphyrinogen decarboxylase: Fphi_0945.
Hydroxyproline <=> L-1-Pyrroline-3-hydroxy-5-carboxylate. Hydroxyproline + NAD+ <=> L-1-Pyrroline-3-hydroxy-5-carboxylate + NADH + H+ (R03291, EC 1.5.1.2). Catalysed by pyrroline-5-carboxylate reductase: Fphi_1208.
Hydroxyproline <=> L-1-Pyrroline-3-hydroxy-5-carboxylate. Hydroxyproline + NADP+ <=> L-1-Pyrroline-3-hydroxy-5-carboxylate + NADPH + H+ (R03293, EC 1.5.1.2). Catalysed by pyrroline-5-carboxylate reductase: Fphi_1208.
alpha-D-Ribose 1-phosphate <=> D-Ribose 5-phosphate (R01057, EC 5.4.2.2, 5.4.2.7). Catalysed by phosphoglucomutase: Fphi_0327; phosphopentomutase: Fphi_1015.
UMP <=> Uracil. UMP + Diphosphate <=> Uracil + 5-Phospho-alpha-D-ribose 1-diphosphate (R00966, EC 2.4.2.9). Catalysed by uracil phosphoribosyltransferase: Fphi_0214.
UMP <=> Uridine. UTP + Uridine <=> UDP + UMP (R00967). Catalysed by uridine kinase: Fphi_0229.
UMP <=> Uridine. GTP + Uridine <=> GDP + UMP (R00968, EC 2.7.1.48). Catalysed by uridine kinase: Fphi_0229.
UMP <=> Uridine. ITP + Uridine <=> IDP + UMP (R00970). Catalysed by uridine kinase: Fphi_0229.
UMP <=> Uridine. dGTP + Uridine <=> dGDP + UMP (R01880). Catalysed by uridine kinase: Fphi_0229.
UMP <=> Uridine. dTTP + Uridine <=> dTDP + UMP (R02097). Catalysed by uridine kinase: Fphi_0229.
UMP <=> Uridine. dCTP + Uridine <=> dCDP + UMP (R02327). Catalysed by uridine kinase: Fphi_0229.
UMP <=> Uridine. dUTP + Uridine <=> dUDP + UMP (R02332). Catalysed by uridine kinase: Fphi_0229.
Riboflavin <=> FMN. FMN + H2O <=> Riboflavin + Orthophosphate (R00548, EC 3.1.3.2). Catalysed by acid phosphatase (class A): Fphi_1445.
Thiamin diphosphate <=> Thiamin monophosphate. Thiamin diphosphate + H2O <=> Thiamin monophosphate + Orthophosphate (R00615, EC 3.6.1.-). Catalysed by ribosome biogenesis GTPase / thiamine phosphate phosphatase: Fphi_0264.
Thiamin diphosphate <=> Thiamin triphosphate. Thiamin diphosphate + ADP <=> Thiamin triphosphate + AMP (R11319, EC 2.7.4.3). Catalysed by adenylate kinase: Fphi_0011.
1-Phosphatidyl-D-myo-inositol <=> Inositol 1-phosphate. 1-Phosphatidyl-D-myo-inositol + H2O <=> Inositol 1-phosphate + 1,2-Diacyl-sn-glycerol (R03332, EC 3.1.4.3). Catalysed by phospholipase C: Fphi_0739.
Inositol 1-phosphate <=> myo-Inositol. Inositol 1-phosphate + H2O <=> myo-Inositol + Orthophosphate (R01185, EC 3.1.3.25). Catalysed by myo-inositol-1(or 4)-monophosphatase: Fphi_1342.
Menaquinone <=> Menaquinol. Menaquinone + H+ + NADH <=> Menaquinol + NAD+ (R02964, EC 1.6.5.2). Catalysed by NAD(P)H dehydrogenase (quinone): Fphi_0639.
2-Polyprenyl-6-methoxyphenol <=> 2-Polyprenyl-6-methoxy-1,4-benzoquinone. 2-Polyprenyl-6-methoxyphenol + Oxygen <=> 2-Polyprenyl-6-methoxy-1,4-benzoquinone + H2O (R08773, EC 1.14.13.-). Catalysed by 2-octaprenyl-6-methoxyphenol hydroxylase: Fphi_1443.
2-Polyprenyl-6-methoxy-1,4-benzoquinone <=> 2-Polyprenyl-3-methyl-6-methoxy-1,4-benzoquinone. 2-Polyprenyl-6-methoxy-1,4-benzoquinone + S-Adenosyl-L-methionine <=> 2-Polyprenyl-3-methyl-6-methoxy-1,4-benzoquinone + S-Adenosyl-L-homocysteine (R08774). Catalysed by demethylmenaquinone methyltransferase / 2-methoxy-6-polyprenyl-1,4-benzoquinol methylase: Fphi_0382.
2-Polyprenyl-3-methyl-6-methoxy-1,4-benzoquinone <=> 2-Polyprenyl-3-methyl-5-hydroxy-6-methoxy-1,4-benzoquinone. 2-Polyprenyl-3-methyl-6-methoxy-1,4-benzoquinone + Reduced acceptor + Oxygen <=> 2-Polyprenyl-3-methyl-5-hydroxy-6-methoxy-1,4-benzoquinone + Acceptor + H2O (R08775, EC 1.14.13.-). Catalysed by 3-demethoxyubiquinol 3-hydroxylase: Fphi_1623.
Links Ubiquinol and Ubiquinone. 2 Ubiquinol + Oxygen + 4 H+ <=> 2 Ubiquinone + 2 H2O + 4 H+ (R11325, EC 7.1.1.7). Catalysed by cytochrome bd ubiquinol oxidase subunit I: Fphi_0633, Fphi_1000; cytochrome bd ubiquinol oxidase subunit II: Fphi_0634, Fphi_0999.
meso-2,6-Diaminoheptanedioate <=> UDP-N-acetylmuramoyl-L-alanyl-gamma-D-glutamyl-meso-2,6-diaminopimelate. ATP + UDP-N-acetylmuramoyl-L-alanyl-D-glutamate + meso-2,6-Diaminoheptanedioate <=> ADP + Orthophosphate + UDP-N-acetylmuramoyl-L-alanyl-gamma-D-glutamyl-meso-2,6-diaminopimelate (R02788, EC 6.3.2.13). Catalysed by UDP-N-acetylmuramoyl-L-alanyl-D-glutamate--2,6-diaminopimelate ligase: Fphi_0319.
UDP-N-acetylmuramoyl-L-alanyl-gamma-D-glutamyl-meso-2,6-diaminopimelate <=> UDP-N-acetylmuramoyl-L-alanyl-D-glutamyl-6-carboxy-L-lysyl-D-alanyl-D-alanine. ATP + UDP-N-acetylmuramoyl-L-alanyl-gamma-D-glutamyl-meso-2,6-diaminopimelate + D-Alanyl-D-alanine <=> ADP + Orthophosphate + UDP-N-acetylmuramoyl-L-alanyl-D-glutamyl-6-carboxy-L-lysyl-D-alanyl-D-alanine (R04617, EC 6.3.2.10). Catalysed by UDP-N-acetylmuramoyl-tripeptide--D-alanyl-D-alanine ligase: Fphi_0316.
UDP-N-acetylmuramoyl-L-alanyl-D-glutamyl-6-carboxy-L-lysyl-D-alanyl-D-alanine <=> Undecaprenyl-diphospho-N-acetylmuramoyl-L-alanyl-D-glutamyl-meso-2,6-diaminopimeloyl-D-alanyl-D-alanine. UDP-N-acetylmuramoyl-L-alanyl-D-glutamyl-6-carboxy-L-lysyl-D-alanyl-D-alanine + di-trans,poly-cis-Undecaprenyl phosphate <=> UMP + Undecaprenyl-diphospho-N-acetylmuramoyl-L-alanyl-D-glutamyl-meso-2,6-diaminopimeloyl-D-alanyl-D-alanine (R05630, EC 2.7.8.13). Catalysed by phospho-N-acetylmuramoyl-pentapeptide-transferase: Fphi_0296.
Undecaprenyl-diphospho-N-acetylmuramoyl-L-alanyl-D-glutamyl-meso-2,6-diaminopimeloyl-D-alanyl-D-alanine <=> Undecaprenyl-diphospho-N-acetylmuramoyl-(N-acetylglucosamine)-L-alanyl-D-glutamyl-meso-2,6-diaminopimeloyl-D-alanyl-D-alanine. Undecaprenyl-diphospho-N-acetylmuramoyl-L-alanyl-D-glutamyl-meso-2,6-diaminopimeloyl-D-alanyl-D-alanine + UDP-N-acetyl-alpha-D-glucosamine <=> Undecaprenyl-diphospho-N-acetylmuramoyl-(N-acetylglucosamine)-L-alanyl-D-glutamyl-meso-2,6-diaminopimeloyl-D-alanyl-D-alanine + UDP (R05032, EC 2.4.1.227). Catalysed by UDP-N-acetylglucosamine--N-acetylmuramyl-(pentapeptide) pyrophosphoryl-undecaprenol N-acetylglucosamine transferase: Fphi_0114.
Sucrose <=> D-Glucose + D-Fructose. Sucrose + H2O <=> D-Fructose + D-Glucose (R00801, EC 3.2.1.26). Catalysed by beta-fructofuranosidase: Fphi_0774.
alpha,alpha-Trehalose <=> D-Glucose. alpha,alpha-Trehalose + H2O <=> 2 D-Glucose (R00010, EC 3.2.1.28). Catalysed by alpha,alpha-trehalase: Fphi_1360.
Indolepyruvate <=> Indole-3-acetaldehyde. Indolepyruvate <=> Indole-3-acetaldehyde + CO2 (R01974, EC 4.1.1.74). Catalysed by indolepyruvate decarboxylase: Fphi_0711.
3-Hydroxyanthranilate <=> Cinnavalininate. 2 3-Hydroxyanthranilate + 4 Oxygen <=> Cinnavalininate + 2 Superoxide + 2 Hydrogen peroxide + 2 H+ (R02670, EC 1.11.1.21, 1.11.1.6). Catalysed by catalase: Fphi_1643; catalase-peroxidase: Fphi_0203.
Nicotinate D-ribonucleoside <=> Nicotinate. Nicotinate D-ribonucleoside + Orthophosphate <=> Nicotinate + alpha-D-Ribose 1-phosphate + H+ (R02295, EC 2.4.2.1). Catalysed by purine-nucleoside phosphorylase: Fphi_0152.
NAD+ <=> NADP+. ATP + NAD+ <=> ADP + NADP+ (R00104, EC 2.7.1.23). Catalysed by NAD+ kinase: Fphi_1287.
NAD+ <=> NADP+. NADPH + NAD+ <=> NADP+ + NADH (R00112, EC 1.6.1.1). Catalysed by NAD(P) transhydrogenase: Fphi_1588.
dGDP <=> dGTP. dGTP + Pyruvate <=> dGDP + Phosphoenolpyruvate (R01858, EC 2.7.1.40). Catalysed by pyruvate kinase: Fphi_1358.
dGDP <=> dGMP. ATP + dGMP <=> ADP + dGDP (R02090, EC 2.7.4.8). Catalysed by guanylate kinase: Fphi_1850.
dCDP <=> dCMP. ATP + dCMP <=> ADP + dCDP (R01665, EC 2.7.4.25). Catalysed by CMP/dCMP kinase: Fphi_1845.
L-Alanine <=> L-Aspartate. L-Aspartate <=> L-Alanine + CO2 (R00397, EC 4.1.1.12). Catalysed by aspartate 4-decarboxylase: Fphi_0481.
L-Alanine <=> D-Alanine (R00401, EC 5.1.1.1). Catalysed by alanine racemase: Fphi_0131, Fphi_0510.
Indole <=> L-Tryptophan. L-Serine + Indole <=> L-Tryptophan + H2O (R00674, EC 4.2.1.20). Catalysed by tryptophan synthase alpha chain: Fphi_0866; tryptophan synthase beta chain: Fphi_0868.
Pyridoxamine phosphate <=> Pyridoxamine. ATP + Pyridoxamine <=> ADP + Pyridoxamine phosphate (R02493, EC 2.7.1.35). Catalysed by pyridoxine kinase: Fphi_0630.
O-Phospho-L-serine <=> L-Cysteine. O-Phospho-L-serine + Hydrogen sulfide <=> L-Cysteine + Orthophosphate (R07274, EC 2.5.1.47). Catalysed by cysteine synthase: Fphi_0599.
Thymidine <=> dTMP. ATP + Thymidine <=> ADP + dTMP (R01567, EC 2.7.1.21). Catalysed by thymidine kinase: Fphi_0021.
7,8-Diaminononanoate <=> 8-Amino-7-(carboxyamino)nonanoate. 7,8-Diaminononanoate + CO2 <=> 8-Amino-7-(carboxyamino)nonanoate (R12933, EC 6.3.3.3). Catalysed by dethiobiotin synthetase: Fphi_1803.
3-Hydroxypimeloyl-CoA <=> 3-Oxopimeloyl-CoA. 3-Hydroxypimeloyl-CoA + NAD+ <=> 3-Oxopimeloyl-CoA + NADH + H+ (R05305, EC 1.1.1.35). Catalysed by 3-hydroxyacyl-CoA dehydrogenase: Fphi_1237.
3-Oxopimeloyl-CoA <=> Glutaryl-CoA. 3-Oxopimeloyl-CoA + CoA <=> Glutaryl-CoA + Acetyl-CoA (R05586, EC 2.3.1.16). Catalysed by acetyl-CoA acyltransferase: Fphi_1236.
Biotin <=> Biotinyl-5'-AMP. ATP + Biotin <=> Diphosphate + Biotinyl-5'-AMP (R01074, EC 6.3.4.15). Catalysed by BirA family transcriptional regulator, biotin operon repressor / biotin---[acetyl-CoA-carboxylase] ligase: Fphi_0269, Fphi_1802.
Biotinyl-5'-AMP <=> Holo-[carboxylase]. Biotinyl-5'-AMP + Apo-[carboxylase] <=> AMP + Holo-[carboxylase] (R05145, EC 6.3.4.15). Catalysed by BirA family transcriptional regulator, biotin operon repressor / biotin---[acetyl-CoA-carboxylase] ligase: Fphi_0269, Fphi_1802.
HCO3- <=> CO2. HCO3- + H+ <=> CO2 + H2O (R10092, EC 4.2.1.1). Catalysed by carbonic anhydrase: Fphi_1521.
Maltose <=> D-Glucose. Amylose + n D-Glucose <=> n Maltose (R05196, EC 2.4.1.25). Catalysed by 4-alpha-glucanotransferase: Fphi_0322.
Tetrahydrobiopterin <=> 7,8-Dihydrobiopterin. Tetrahydrobiopterin + NADP+ <=> 7,8-Dihydrobiopterin + NADPH + H+ (R11765, EC 1.5.1.3). Catalysed by dihydrofolate reductase: Fphi_0600.
L-Ornithine <=> L-Proline. L-Ornithine <=> L-Proline + Ammonia (R00671, EC 4.3.1.12). Catalysed by ornithine cyclodeaminase: Fphi_1230.
L-2,4-Diaminobutanoate <=> 1,3-Diaminopropane. L-2,4-Diaminobutanoate <=> 1,3-Diaminopropane + CO2 (R07650, EC 4.1.1.86). Catalysed by L-2,4-diaminobutyrate decarboxylase: Fphi_0925.
S-(Hydroxymethyl)glutathione <=> S-Formylglutathione. S-(Hydroxymethyl)glutathione + NAD+ <=> S-Formylglutathione + NADH + H+ (R06983, EC 1.1.1.284). Catalysed by S-(hydroxymethyl)glutathione dehydrogenase / alcohol dehydrogenase: Fphi_0427.
5-Oxoproline <=> L-Glutamate. ATP + 5-Oxoproline + 2 H2O <=> ADP + Orthophosphate + L-Glutamate (R00251, EC 3.5.2.9). Catalysed by 5-oxoprolinase (ATP-hydrolysing) subunit B: Fphi_0746.
Propanoate <=> Propanoyl-CoA. ATP + Propanoate + CoA <=> AMP + Diphosphate + Propanoyl-CoA (R00925, EC 6.2.1.1). Catalysed by acetyl-CoA synthetase: Fphi_1878.
Propanoate <=> Propanoyl phosphate. ATP + Propanoate <=> ADP + Propanoyl phosphate (R01353, EC 2.7.2.1). Catalysed by acetate kinase: Fphi_0701.
myo-Inositol 4-phosphate <=> myo-Inositol. myo-Inositol 4-phosphate + H2O <=> myo-Inositol + Orthophosphate (R01186, EC 3.1.3.25). Catalysed by myo-inositol-1(or 4)-monophosphatase: Fphi_1342.
3,4-Dihydroxymandelaldehyde <=> 3,4-Dihydroxyphenylethyleneglycol. 3,4-Dihydroxyphenylethyleneglycol + NAD+ <=> 3,4-Dihydroxymandelaldehyde + NADH + H+ (R04880, EC 1.1.1.1). Catalysed by S-(hydroxymethyl)glutathione dehydrogenase / alcohol dehydrogenase: Fphi_0427.
L-Glutamate 5-semialdehyde <=> L-Glutamate. L-Glutamate 5-semialdehyde + NAD+ + H2O <=> L-Glutamate + NADH + H+ (R00245, EC 1.2.1.88). Catalysed by RHH-type transcriptional regulator, proline utilization regulon repressor / proline dehydrogenase / delta 1-pyrroline-5-carboxylate dehydrogenase: Fphi_1907.
Raffinose <=> Melibiose. Raffinose + H2O <=> Melibiose + D-Fructose (R02410, EC 3.2.1.26). Catalysed by beta-fructofuranosidase: Fphi_0774.
Stachyose <=> D-Gal alpha 1->6D-Gal alpha 1->6D-Glucose. Stachyose + H2O <=> D-Gal alpha 1->6D-Gal alpha 1->6D-Glucose + D-Fructose (R03635, EC 3.2.1.26). Catalysed by beta-fructofuranosidase: Fphi_0774.
sn-Glycerol 3-phosphate <=> Glycerone phosphate. sn-Glycerol 3-phosphate + NAD+ <=> Glycerone phosphate + NADH + H+ (R00842, EC 1.1.1.94). Catalysed by glycerol-3-phosphate dehydrogenase (NAD(P)+): Fphi_0440.
sn-Glycerol 3-phosphate <=> Glycerone phosphate. sn-Glycerol 3-phosphate + NADP+ <=> Glycerone phosphate + NADPH + H+ (R00844, EC 1.1.1.94). Catalysed by glycerol-3-phosphate dehydrogenase (NAD(P)+): Fphi_0440.
sn-Glycerol 3-phosphate <=> Glycerol. ATP + Glycerol <=> ADP + sn-Glycerol 3-phosphate (R00847, EC 2.7.1.30). Catalysed by glycerol kinase: Fphi_1033.
sn-Glycerol 3-phosphate <=> Glycerone phosphate. sn-Glycerol 3-phosphate + FAD <=> Glycerone phosphate + FADH2 (R00848, EC 1.1.5.3). Catalysed by glycerol-3-phosphate dehydrogenase: Fphi_1034.
sn-Glycerol 3-phosphate <=> 1-Acyl-sn-glycerol 3-phosphate. Acyl phosphate + sn-Glycerol 3-phosphate <=> 1-Acyl-sn-glycerol 3-phosphate + Orthophosphate (R12241, EC 2.3.1.275). Catalysed by acyl phosphate:glycerol-3-phosphate acyltransferase: Fphi_1503.
1,2-Diacyl-sn-glycerol <=> Phosphatidate. ATP + 1,2-Diacyl-sn-glycerol <=> ADP + Phosphatidate (R02240, EC 2.7.1.107). Catalysed by diacylglycerol kinase (ATP): Fphi_0741.
N-Acetyl-D-glucosamine 6-phosphate <=> D-Glucosamine 6-phosphate. N-Acetyl-D-glucosamine 6-phosphate + H2O <=> D-Glucosamine 6-phosphate + Acetate (R02059, EC 3.5.1.25). Catalysed by N-acetylglucosamine-6-phosphate deacetylase: Fphi_0018.
N-Acetyl-D-glucosamine 6-phosphate <=> N-Acetylmuramic acid 6-phosphate. (R)-Lactate + N-Acetyl-D-glucosamine 6-phosphate <=> N-Acetylmuramic acid 6-phosphate + H2O (R08555, EC 4.2.1.126). Catalysed by N-acetylmuramic acid 6-phosphate etherase: Fphi_1138.
Globotriaosylceramide <=> Globoside. H2O + Globoside <=> N-Acetyl-D-galactosamine + Globotriaosylceramide (R05963, EC 3.2.1.52). Catalysed by hexosaminidase: Fphi_0037.
GM3 <=> GM2. GM2 + H2O <=> GM3 + N-Acetyl-D-galactosamine (R06004, EC 3.2.1.52). Catalysed by hexosaminidase: Fphi_0037.
CDP-diacylglycerol <=> Phosphatidylglycerophosphate. CDP-diacylglycerol + sn-Glycerol 3-phosphate <=> CMP + Phosphatidylglycerophosphate (R01801, EC 2.7.8.5). Catalysed by CDP-diacylglycerol---glycerol-3-phosphate 3-phosphatidyltransferase: Fphi_0591.
Cardiolipin <=> Phosphatidylglycerol. 2 Phosphatidylglycerol <=> Cardiolipin + Glycerol (R07390, EC 2.7.8.-). Catalysed by cardiolipin synthase A/B: Fphi_1735, Fphi_1736.
D-Glucose 6-phosphate <=> D-Glucose. ATP + D-Glucose <=> ADP + D-Glucose 6-phosphate (R00299, EC 2.7.1.2). Catalysed by glucokinase: Fphi_0381; glucokinase: Fphi_0224, Fphi_0225, Fphi_1804.
D-Glucose 6-phosphate <=> D-Fructose 6-phosphate (R00771, EC 5.3.1.9). Catalysed by glucose-6-phosphate isomerase: Fphi_0158.
Lactosylceramide sulfate <=> Gangliotriaosylceramide-II3 sulfate. Gangliotriaosylceramide-II3 sulfate + H2O <=> Lactosylceramide sulfate + N-Acetyl-D-galactosamine (R12963, EC 3.2.1.52). Catalysed by hexosaminidase: Fphi_0037.
Glutathione <=> Cys-Gly. Glutathione + H2O <=> Cys-Gly + L-Glutamate (R00494, EC 3.4.19.13). Catalysed by gamma-glutamyltranspeptidase / glutathione hydrolase: Fphi_0050.
Cys-Gly <=> Glycine + L-Cysteine. Cys-Gly + H2O <=> L-Cysteine + Glycine (R00899, EC 3.4.11.1, 3.4.11.2). Catalysed by leucyl aminopeptidase: Fphi_0161, Fphi_1677; aminopeptidase N: Fphi_0833.
Glutathione <=> (5-L-Glutamyl)-L-amino acid. Glutathione + L-Amino acid <=> Cys-Gly + (5-L-Glutamyl)-L-amino acid (R01262, EC 2.3.2.2). Catalysed by gamma-glutamyltranspeptidase / glutathione hydrolase: Fphi_0050.
R-S-Glutathione <=> R-S-Cysteinylglycine. R-S-Glutathione + H2O <=> R-S-Cysteinylglycine + L-Glutamate (R03916, EC 2.3.2.2). Catalysed by gamma-glutamyltranspeptidase / glutathione hydrolase: Fphi_0050.
R-S-Cysteinylglycine <=> S-Substituted L-cysteine. R-S-Cysteinylglycine + H2O <=> S-Substituted L-cysteine + Glycine (R04951, EC 3.4.11.1, 3.4.11.2). Catalysed by leucyl aminopeptidase: Fphi_0161, Fphi_1677; aminopeptidase N: Fphi_0833.
Glutathione disulfide <=> Glutathione. 2 Glutathione + NADP+ <=> Glutathione disulfide + NADPH + H+ (R00115, EC 1.8.1.7). Catalysed by glutathione reductase (NADPH): Fphi_1780.
Glutathione disulfide <=> Glutathione. Hydrogen peroxide + 2 Glutathione <=> Glutathione disulfide + 2 H2O (R00274, EC 1.11.1.9). Catalysed by glutathione peroxidase: Fphi_1645.
Peptide <=> L-Proline. Peptide + H2O <=> L-Proline + Peptide (R00135, EC 3.4.11.5). Catalysed by proline iminopeptidase: Fphi_0876.
L-Asparagine <=> L-Aspartate. L-Asparagine + H2O <=> L-Aspartate + Ammonia (R00485, EC 3.5.1.1). Catalysed by L-asparaginase: Fphi_0254, Fphi_0282, Fphi_1520; L-asparaginase / beta-aspartyl-peptidase: Fphi_1484.
L-Asparagine <=> L-Aspartate. ATP + L-Aspartate + L-Glutamine + H2O <=> AMP + Diphosphate + L-Asparagine + L-Glutamate (R00578, EC 6.3.5.4). Catalysed by asparagine synthase (glutamine-hydrolysing): Fphi_1471.
ITP <=> IMP. ITP + H2O <=> IMP + Diphosphate (R00720, EC 3.6.1.66). Catalysed by XTP/dITP diphosphohydrolase: Fphi_1207.
ITP <=> IDP. ATP + IDP <=> ADP + ITP (R00722, EC 2.7.4.6). Catalysed by nucleoside-diphosphate kinase: Fphi_0549.
Ethanol <=> Acetaldehyde. Ethanol + NAD+ <=> Acetaldehyde + NADH + H+ (R00754, EC 1.1.1.1). Catalysed by S-(hydroxymethyl)glutathione dehydrogenase / alcohol dehydrogenase: Fphi_0427.
D-Ribose <=> D-Ribose 5-phosphate. ATP + D-Ribose <=> ADP + D-Ribose 5-phosphate (R01051, EC 2.7.1.15). Catalysed by ribokinase: Fphi_0829.
O-Acetyl-L-homoserine <=> L-Homocysteine. O-Acetyl-L-homoserine + Hydrogen sulfide <=> L-Homocysteine + Acetate (R01287, EC 2.5.1.49). Catalysed by O-acetylhomoserine (thiol)-lyase: Fphi_0333.
2-Oxosuccinamate <=> Oxaloacetate. 2-Oxosuccinamate + H2O <=> Oxaloacetate + Ammonia (R00348, EC 3.5.1.3). Catalysed by omega-amidase: Fphi_1302.
Acyl-[acyl-carrier protein] <=> trans-2,3-Dehydroacyl-[acyl-carrier protein]. Acyl-[acyl-carrier protein] + NADP+ <=> trans-2,3-Dehydroacyl-[acyl-carrier protein] + NADPH + H+ (R01404, EC 1.3.1.10). Catalysed by enoyl-[acyl-carrier protein] reductase I: Fphi_1460.
(R)-S-Lactoylglutathione <=> (R)-Lactate. (R)-S-Lactoylglutathione + H2O <=> Glutathione + (R)-Lactate (R01736, EC 3.1.2.6). Catalysed by hydroxyacylglutathione hydrolase: Fphi_1316.
O-Acetyl-L-homoserine <=> L-Homoserine. Acetyl-CoA + L-Homoserine <=> CoA + O-Acetyl-L-homoserine (R01776, EC 2.3.1.31). Catalysed by homoserine O-succinyltransferase/O-acetyltransferase: Fphi_0332.
O-Acetyl-L-homoserine <=> L-Homocysteine. O-Acetyl-L-homoserine + Thiosulfate + Thioredoxin + H+ <=> L-Homocysteine + Sulfite + Thioredoxin disulfide + Acetate (R02026). Catalysed by O-acetylhomoserine (thiol)-lyase: Fphi_0333.
Nicotinamide-beta-riboside <=> Nicotinamide. Nicotinamide-beta-riboside + Orthophosphate <=> Nicotinamide + alpha-D-Ribose 1-phosphate (R02294, EC 2.4.2.1). Catalysed by purine-nucleoside phosphorylase: Fphi_0152.
Nicotinamide D-ribonucleotide <=> NAD+. ATP + Nicotinamide D-ribonucleotide <=> Diphosphate + NAD+ (R00137, EC 2.7.7.1). Catalysed by bifunctional NMN adenylyltransferase/nudix hydrolase: Fphi_0367.
Nicotinamide D-ribonucleotide <=> Nicotinamide. Nicotinamide D-ribonucleotide + Diphosphate <=> Nicotinamide + 5-Phospho-alpha-D-ribose 1-diphosphate (R01271, EC 2.4.2.12). Catalysed by nicotinamide phosphoribosyltransferase: Fphi_1232.
Deoxycytidine <=> Deoxyuridine. Deoxycytidine + H2O <=> Deoxyuridine + Ammonia (R02485, EC 3.5.4.5). Catalysed by cytidine deaminase: Fphi_0170.
Deoxyuridine <=> dUMP. ATP + Deoxyuridine <=> ADP + dUMP (R02099, EC 2.7.1.21). Catalysed by thymidine kinase: Fphi_0021.
Deoxyuridine <=> Uracil. Deoxyuridine + Orthophosphate <=> Uracil + 2-Deoxy-D-ribose 1-phosphate (R02484, EC 2.4.2.3, 2.4.2.1). Catalysed by uridine phosphorylase: Fphi_0169; purine-nucleoside phosphorylase: Fphi_0152.
(R)-S-Lactoylglutathione <=> Methylglyoxal. (R)-S-Lactoylglutathione <=> Glutathione + Methylglyoxal (R02530, EC 4.4.1.5). Catalysed by lactoylglutathione lyase: Fphi_0487, Fphi_1455.
beta-D-Fructose 6-phosphate <=> alpha-D-Glucose 6-phosphate. alpha-D-Glucose 6-phosphate <=> beta-D-Fructose 6-phosphate (R02740, EC 5.3.1.9). Catalysed by glucose-6-phosphate isomerase: Fphi_0158.
2-Deoxy-D-ribose 1-phosphate <=> 2-Deoxy-D-ribose 5-phosphate (R02749, EC 5.4.2.7). Catalysed by phosphopentomutase: Fphi_1015.
2-Deoxy-D-ribose 5-phosphate <=> D-Glyceraldehyde 3-phosphate. 2-Deoxy-D-ribose 5-phosphate <=> D-Glyceraldehyde 3-phosphate + Acetaldehyde (R01066, EC 4.1.2.4). Catalysed by deoxyribose-phosphate aldolase: Fphi_1016.
2-Deoxy-D-ribose 5-phosphate <=> Deoxyribose. 2-Deoxy-D-ribose 5-phosphate + ADP <=> Deoxyribose + ATP (R02750, EC 2.7.1.15). Catalysed by ribokinase: Fphi_0829.
3-Oxoacyl-[acyl-carrier protein] <=> (3R)-3-Hydroxyacyl-[acyl-carrier protein]. (3R)-3-Hydroxyacyl-[acyl-carrier protein] + NADP+ <=> 3-Oxoacyl-[acyl-carrier protein] + NADPH + H+ (R02767, EC 1.1.1.100). Catalysed by 3-oxoacyl-[acyl-carrier protein] reductase: Fphi_1092, Fphi_1349.
(3R)-3-Hydroxyacyl-[acyl-carrier protein] <=> trans-2,3-Dehydroacyl-[acyl-carrier protein]. (3R)-3-Hydroxyacyl-[acyl-carrier protein] <=> trans-2,3-Dehydroacyl-[acyl-carrier protein] + H2O (R10208, EC 4.2.1.59). Catalysed by 3-hydroxyacyl-[acyl-carrier-protein] dehydratase: Fphi_1199.
UDP-N-acetylmuramoyl-L-alanine <=> UDP-N-acetylmuramoyl-L-alanyl-D-glutamate. ATP + UDP-N-acetylmuramoyl-L-alanine + D-Glutamate <=> ADP + Orthophosphate + UDP-N-acetylmuramoyl-L-alanyl-D-glutamate (R02783, EC 6.3.2.9). Catalysed by UDP-N-acetylmuramoylalanine--D-glutamate ligase: Fphi_0295.
UDP-N-acetylmuramoyl-L-alanyl-gamma-D-glutamyl-L-lysine <=> UDPMurNAc(oyl-L-Ala-D-gamma-Glu-L-Lys-D-Ala-D-Ala). ATP + UDP-N-acetylmuramoyl-L-alanyl-gamma-D-glutamyl-L-lysine + D-Alanyl-D-alanine <=> ADP + Orthophosphate + UDPMurNAc(oyl-L-Ala-D-gamma-Glu-L-Lys-D-Ala-D-Ala) (R04573, EC 6.3.2.10). Catalysed by UDP-N-acetylmuramoyl-tripeptide--D-alanyl-D-alanine ligase: Fphi_0316.
UDPMurNAc(oyl-L-Ala-D-gamma-Glu-L-Lys-D-Ala-D-Ala) <=> MurAc(oyl-L-Ala-D-gamma-Glu-L-Lys-D-Ala-D-Ala)-diphospho-undecaprenol. UDPMurNAc(oyl-L-Ala-D-gamma-Glu-L-Lys-D-Ala-D-Ala) + di-trans,poly-cis-Undecaprenyl phosphate <=> UMP + MurAc(oyl-L-Ala-D-gamma-Glu-L-Lys-D-Ala-D-Ala)-diphospho-undecaprenol (R05629, EC 2.7.8.13). Catalysed by phospho-N-acetylmuramoyl-pentapeptide-transferase: Fphi_0296.
MurAc(oyl-L-Ala-D-gamma-Glu-L-Lys-D-Ala-D-Ala)-diphospho-undecaprenol <=> Undecaprenyl-diphospho-N-acetylmuramoyl-(N-acetylglucosamine)-L-alanyl-gamma-D-glutamyl-L-lysyl-D-alanyl-D-alanine. MurAc(oyl-L-Ala-D-gamma-Glu-L-Lys-D-Ala-D-Ala)-diphospho-undecaprenol + UDP-N-acetyl-alpha-D-glucosamine <=> Undecaprenyl-diphospho-N-acetylmuramoyl-(N-acetylglucosamine)-L-alanyl-gamma-D-glutamyl-L-lysyl-D-alanyl-D-alanine + UDP (R05662, EC 2.4.1.227). Catalysed by UDP-N-acetylglucosamine--N-acetylmuramyl-(pentapeptide) pyrophosphoryl-undecaprenol N-acetylglucosamine transferase: Fphi_0114.
XTP <=> Xanthosine 5'-phosphate. XTP + H2O <=> Xanthosine 5'-phosphate + Diphosphate (R02720, EC 3.6.1.66). Catalysed by XTP/dITP diphosphohydrolase: Fphi_1207.
Pantetheine <=> Pantetheine 4'-phosphate. ATP + Pantetheine <=> ADP + Pantetheine 4'-phosphate (R02971, EC 2.7.1.33). Catalysed by type III pantothenate kinase: Fphi_1014, Fphi_1333.
UDP-N-acetylmuramoyl-L-alanine <=> UDP-N-acetylmuramate. ATP + UDP-N-acetylmuramate + L-Alanine <=> ADP + Orthophosphate + UDP-N-acetylmuramoyl-L-alanine (R03193, EC 6.3.2.8). Catalysed by UDP-N-acetylmuramate--alanine ligase: Fphi_0754.
2',3'-Cyclic AMP <=> 3'-AMP. 2',3'-Cyclic AMP + H2O <=> 3'-AMP (R03537, EC 3.1.4.16). Catalysed by 2',3'-cyclic-nucleotide 2'-phosphodiesterase / 3'-nucleotidase: Fphi_0128.
3'-AMP <=> Adenosine. 3'-AMP + H2O <=> Adenosine + Orthophosphate (R01562, EC 3.1.3.6). Catalysed by 2',3'-cyclic-nucleotide 2'-phosphodiesterase / 3'-nucleotidase: Fphi_0128.
2',3'-Cyclic UMP <=> 3'-UMP. 2',3'-Cyclic UMP + H2O <=> 3'-UMP (R03538, EC 3.1.4.16). Catalysed by 2',3'-cyclic-nucleotide 2'-phosphodiesterase / 3'-nucleotidase: Fphi_0128.
3'-UMP <=> Uridine. 3'-UMP + H2O <=> Uridine + Orthophosphate (R01877, EC 3.1.3.6). Catalysed by 2',3'-cyclic-nucleotide 2'-phosphodiesterase / 3'-nucleotidase: Fphi_0128.
Carbamate <=> Carbamoyl phosphate. ATP + Carbamate <=> ADP + Carbamoyl phosphate (R01395, EC 6.3.5.5). Catalysed by carbamoyl-phosphate synthase large subunit: Fphi_0806; carbamoyl-phosphate synthase small subunit: Fphi_0805.
L-Selenocysteine <=> L-Alanine + Hydrogen selenide. L-Selenocysteine + Reduced acceptor <=> Hydrogen selenide + L-Alanine + Acceptor (R03599, EC 4.4.1.16). Catalysed by cysteine desulfurase / selenocysteine lyase: Fphi_0125.
Glutaminyl-tRNA <=> L-Glutamine. ATP + L-Glutamine + tRNA(Gln) <=> AMP + Diphosphate + Glutaminyl-tRNA (R03652, EC 6.1.1.18). Catalysed by glutaminyl-tRNA synthetase: Fphi_0298.
Phylloquinone <=> Phylloquinol. Phylloquinone + NADH + H+ <=> Phylloquinol + NAD+ (R03816, EC 1.6.5.2). Catalysed by NAD(P)H dehydrogenase (quinone): Fphi_0639.
Glutaminyl-tRNA <=> L-Glutamyl-tRNA(Gln). Glutaminyl-tRNA + L-Glutamate + Orthophosphate + ADP <=> L-Glutamyl-tRNA(Gln) + L-Glutamine + ATP + H2O (R03905, EC 6.3.5.7). Catalysed by aspartyl-tRNA(Asn)/glutamyl-tRNA(Gln) amidotransferase subunit A: Fphi_0915; aspartyl-tRNA(Asn)/glutamyl-tRNA(Gln) amidotransferase subunit B: Fphi_0916; aspartyl-tRNA(Asn)/glutamyl-tRNA(Gln) amidotransferase subunit C: Fphi_0914.
2',3'-Cyclic CMP <=> 3'-CMP. 2',3'-Cyclic CMP + H2O <=> 3'-CMP (R03929, EC 3.1.4.16). Catalysed by 2',3'-cyclic-nucleotide 2'-phosphodiesterase / 3'-nucleotidase: Fphi_0128.
3'-CMP <=> Cytidine. 3'-CMP + H2O <=> Cytidine + Orthophosphate (R02370, EC 3.1.3.6). Catalysed by 2',3'-cyclic-nucleotide 2'-phosphodiesterase / 3'-nucleotidase: Fphi_0128.
Globoside <=> alpha-D-Galactosyl-(1->4)-beta-D-galactosyl-(1->4)-beta-D-glucosyl-(1<->1)-ceramide. alpha-D-Galactosyl-(1->4)-beta-D-galactosyl-(1->4)-beta-D-glucosyl-(1<->1)-ceramide + N-Acetyl-D-galactosamine <=> Globoside + H2O (R04184, EC 3.2.1.52). Catalysed by hexosaminidase: Fphi_0037.
O-1-Alk-1-enyl-2-acyl-sn-glycero-3-phosphoethanolamine <=> 1-Alkenyl-2-acylglycerol. O-1-Alk-1-enyl-2-acyl-sn-glycero-3-phosphoethanolamine + H2O <=> 1-Alkenyl-2-acylglycerol + Ethanolamine phosphate (R07381, EC 3.1.4.3). Catalysed by phospholipase C: Fphi_0739.
N-Acetyl-D-galactosaminyl-(N-acetylneuraminyl)-D-galactosyl-D-glucosylceramide <=> GM3. N-Acetyl-D-galactosaminyl-(N-acetylneuraminyl)-D-galactosyl-D-glucosylceramide + H2O <=> GM3 + N-Acetyl-D-galactosamine (R04586, EC 3.2.1.52). Catalysed by hexosaminidase: Fphi_0037.
L-Selenomethionine <=> Selenomethionyl-tRNA(Met). ATP + L-Selenomethionine + tRNA(Met) <=> AMP + Diphosphate + Selenomethionyl-tRNA(Met) (R04773, EC 6.1.1.10). Catalysed by methionyl-tRNA synthetase: Fphi_0376.
GA2 <=> Lactosylceramide. GA2 + H2O <=> Lactosylceramide + N-Acetyl-D-galactosamine (R03492, EC 3.2.1.52). Catalysed by hexosaminidase: Fphi_0037.
2',3'-Cyclic GMP <=> Guanosine 3'-phosphate. 2',3'-Cyclic GMP + H2O <=> Guanosine 3'-phosphate (R05135, EC 3.1.4.16). Catalysed by 2',3'-cyclic-nucleotide 2'-phosphodiesterase / 3'-nucleotidase: Fphi_0128.
Guanosine 3'-phosphate <=> Guanosine. Guanosine 3'-phosphate + H2O <=> Guanosine + Orthophosphate (R02148, EC 3.1.3.6). Catalysed by 2',3'-cyclic-nucleotide 2'-phosphodiesterase / 3'-nucleotidase: Fphi_0128.
trans-3-Chloroallyl aldehyde <=> trans-3-Chloro-2-propene-1-ol. trans-3-Chloro-2-propene-1-ol + NAD+ <=> trans-3-Chloroallyl aldehyde + NADH + H+ (R05233, EC 1.1.1.1). Catalysed by S-(hydroxymethyl)glutathione dehydrogenase / alcohol dehydrogenase: Fphi_0427.
cis-3-Chloroallyl aldehyde <=> cis-3-Chloro-2-propene-1-ol. cis-3-Chloro-2-propene-1-ol + NAD+ <=> cis-3-Chloroallyl aldehyde + NADH + H+ (R05234, EC 1.1.1.1). Catalysed by S-(hydroxymethyl)glutathione dehydrogenase / alcohol dehydrogenase: Fphi_0427.
L-Allothreonine <=> Glycine. L-Allothreonine <=> Glycine + Acetaldehyde (R06171, EC 4.1.2.48). Catalysed by threonine aldolase: Fphi_0104.
(R)-Lipoate <=> Lipoyl-AMP. ATP + (R)-Lipoate <=> Diphosphate + Lipoyl-AMP (R07770, EC 6.3.1.20). Catalysed by lipoate---protein ligase: Fphi_1594.
(S)-2-Aminobutanoate <=> 2-Oxobutanoate. (S)-2-Aminobutanoate + 2-Oxoglutarate <=> 2-Oxobutanoate + L-Glutamate (R10991, EC 2.6.1.42). Catalysed by branched-chain amino acid aminotransferase: Fphi_0768.
(S)-2-Aminobutanoate <=> gamma-L-Glutamyl-L-2-aminobutyrate. ATP + L-Glutamate + (S)-2-Aminobutanoate <=> ADP + Orthophosphate + gamma-L-Glutamyl-L-2-aminobutyrate (R10993, EC 6.3.2.2). Catalysed by glutamate---cysteine ligase: Fphi_0543.
gamma-L-Glutamyl-L-2-aminobutyrate <=> Ophthalmate. ATP + gamma-L-Glutamyl-L-2-aminobutyrate + Glycine <=> ADP + Orthophosphate + Ophthalmate (R10994, EC 6.3.2.3). Catalysed by glutathione synthase: Fphi_1813.
(R)-Lipoate <=> Enzyme N6-(lipoyl)lysine. ATP + (R)-Lipoate + [Lipoyl-carrier protein]-L-lysine <=> Protein N6-(lipoyl)lysine + AMP + Diphosphate (R11143, EC 6.3.1.20). Catalysed by lipoate---protein ligase: Fphi_1594.
H. pylori KDO2-lipid IVA <=> Stearoyl-KDO2-lipid IVA. Octadecanoyl-[acyl-carrier protein] + H. pylori KDO2-lipid IVA <=> Stearoyl-KDO2-lipid IVA + Acyl-carrier protein (R12193, EC 2.3.1.-). Catalysed by Kdo2-lipid IVA lauroyltransferase/acyltransferase: Fphi_0761, Fphi_0762.
Acyl-[acyl-carrier protein] <=> Acyl phosphate. Acyl-[acyl-carrier protein] + Orthophosphate <=> Acyl phosphate + Acyl-carrier protein (R12240, EC 2.3.1.274). Catalysed by phosphate acyltransferase: Fphi_1352.
(R)-Lipoate <=> Lipoylprotein. ATP + (R)-Lipoate + Glycine cleavage system H <=> Lipoylprotein + AMP + Diphosphate (R12433, EC 6.3.1.20). Catalysed by lipoate---protein ligase: Fphi_1594.
Dihydrolipoate <=> Dihydrolipoyl-AMP. ATP + Dihydrolipoate <=> Dihydrolipoyl-AMP + Diphosphate (R12434). Catalysed by lipoate---protein ligase: Fphi_1594.
Acyl-[acyl-carrier protein] + Malonyl-[acyl-carrier protein] <=> 3-Oxoacyl-[acyl-carrier protein] + CO2 + Acyl-carrier protein (R02768, EC 2.3.1.179, 2.3.1.41). Catalysed by 3-oxoacyl-[acyl-carrier-protein] synthase I: Fphi_1090; 3-oxoacyl-[acyl-carrier-protein] synthase II: Fphi_1093, Fphi_1347.

Other genes on the map
Fphi_1050: Stearoyl-CoA 9-desaturase [K00507; EC 1.14.19.1]
Fphi_1214: delta 9 acyl-lipid fatty acid desaturase [K00507; EC 1.14.19.1]
Fphi_0177: conserved hypothetical protein [K02107]
Fphi_0956: ATP synthase, F0 sector, subunit [K02108]
Fphi_0958: ATP synthase, F0 sector, subunit [K02109]
Fphi_0957: ATP synthase, F0 sector, subunit [K02110]
Fphi_0960: H(+)-transporting two-sector ATPase [K02111; EC 7.1.2.2, 7.2.2.1]
Fphi_0962: ATP synthase F1, beta subunit [K02112; EC 7.1.2.2, 7.2.2.1]
Fphi_0959: ATP synthase, F1 sector, subunit delta [K02113]
Fphi_0963: ATP synthase, F1 sector, subunit epsilon [K02114]
Fphi_0961: H(+)-transporting two-sector ATPase [K02115]
Fphi_0234: Peptidoglycan glycosyltransferase [K03587; EC 3.4.16.4]

The pathway described above: Metabolic pathways - Francisella philomiragia subsp. philomiragia ATCC 25017
KEGG pathway fph01100
